Primary amine metabolism in Escherichia coli KTE205
Subsystem of AGORA2 Escherichia coli KTE205, a genome-scale metabolic model of Escherichia coli KTE205, version 2.01. It holds 4 reactions and 5 genes.

- H2O + N-Methyl-2-oxoglutaramate ⇌ 2-Oxoglutarate + methylammonium in the cytosol. N-Methyl-2-oxoglutaramate methylamidohydrolase, encoded by WP_001297937.1 or A15K_RS04680.
- p-Hydroxyphenylethanolamine ⇌ (4-hydroxyphenyl)acetaldehyde + Ammonium in the cytosol. Octopamine hydro-lyase (deaminating), encoded by A15K_RS13410 or WP_001297916.1.
- FAD + H2O + trimethylamine → FADH2 + H+ + Trimethylamine N-oxide in the cytosol. NADH:trimethylamine-N-oxide oxidoreductase, irreversible, encoded by A15K_RS20440.
- 2 H+ + NADH + Trimethylamine N-oxide → H2O + NAD+ + trimethylamine in the cytosol. NADH:trimethylamine-N-oxide oxidorductase, irreversible, encoded by A15K_RS20440.